Transport, periplasmatic in Escherichia coli BL21 (part 2 of 6)
Subsystem of AGORA2 Escherichia coli BL21, a genome-scale metabolic model of Escherichia coli BL21, version 2.01. It holds 1139 reactions.

reaction | equation | compartment | EC | gene rule | PMID
ADOCBLabcpp: Adenosylcobalamin transport via ABC system, periplasmatic | Adenosylcobalamin [periplasm] + ATP [cytosol] + H2O [cytosol] → Adenosylcobalamin [cytosol] + ADP [cytosol] + H+ [cytosol] + phosphate [cytosol] | several | - | - | -
CBLTDepp: Release of B12 by SIMPle Diffusion, periplasmatic | Adenosylcobalamin [cytosol] → Adenosylcobalamin [periplasm] | several | - | - | -
AKGtex: 2-Oxoglutarate diffusion extracellular to periplasm | 2-Oxoglutarate [extracellular space] ⇌ 2-Oxoglutarate [periplasm] | several | - | - | -
AKGt2rpp: 2-oxoglutarate reversible transport via symport, periplasmatic | 2-Oxoglutarate [periplasm] + H+ [periplasm] ⇌ 2-Oxoglutarate [cytosol] + H+ [cytosol] | several | - | - | -
ALAASPtex: L-alanyl-L-aspartate diffusion extracellular to periplasm | L-alanyl-L-aspartate [extracellular space] ⇌ L-alanyl-L-aspartate [periplasm] | several | - | - | -
ALAASPabcpp: L-alanyl-L-aspartate transport via ABC system, periplasmatic | L-alanyl-L-aspartate [periplasm] + ATP [cytosol] + H2O [cytosol] → ADP [cytosol] + L-alanyl-L-aspartate [cytosol] + H+ [cytosol] + phosphate [cytosol] | several | - | - | -
ALAGLNtex: L-alanyl-L-glutamine diffusion extracellular to periplasm | L-alanyl-L-glutamine [extracellular space] ⇌ L-alanyl-L-glutamine [periplasm] | several | - | - | -
ALAGLNabcpp: L-alanyl-L-glutamine transport via ABC system, periplasmatic | L-alanyl-L-glutamine [periplasm] + ATP [cytosol] + H2O [cytosol] → ADP [cytosol] + L-alanyl-L-glutamine [cytosol] + H+ [cytosol] + phosphate [cytosol] | several | - | - | -
ALAGLUtex: L-alanyl-L-glutamate diffusion extracellular to periplasm | L-alanyl-L-glutamate [extracellular space] ⇌ L-alanyl-L-glutamate [periplasm] | several | - | - | -
ALAGLUabcpp: L-alanyl-L-glutamate transport via ABC system, periplasmatic | L-alanyl-L-glutamate [periplasm] + ATP [cytosol] + H2O [cytosol] → ADP [cytosol] + L-alanyl-L-glutamate [cytosol] + H+ [cytosol] + phosphate [cytosol] | several | - | - | -
ALAGLYtex: L-alanylglycine diffusion extracellular to periplasm | L-alanylglycine [extracellular space] ⇌ L-alanylglycine [periplasm] | several | - | - | -
ALAGLYabcpp: L-alanylglycine transport via ABC system, periplasmatic | L-alanylglycine [periplasm] + ATP [cytosol] + H2O [cytosol] → ADP [cytosol] + L-alanylglycine [cytosol] + H+ [cytosol] + phosphate [cytosol] | several | - | - | -
ALAHIStex: L-alanyl-L-histidine diffusion extracellular to periplasm | L-alanyl-L-histidine [extracellular space] ⇌ L-alanyl-L-histidine [periplasm] | several | - | - | -
ALAHISabcpp: L-alanyl-L-histidine transport via ABC system, periplasmatic | L-alanyl-L-histidine [periplasm] + ATP [cytosol] + H2O [cytosol] → ADP [cytosol] + L-alanyl-L-histidine [cytosol] + H+ [cytosol] + phosphate [cytosol] | several | - | - | -
ALALEUtex: L-alanyl-L-leucine diffusion extracellular to periplasm | L-alanyl-L-leucine [extracellular space] ⇌ L-alanyl-L-leucine [periplasm] | several | - | - | -
ALALEUabcpp: L-alanyl-L-leucine transport via ABC system, periplasmatic | L-alanyl-L-leucine [periplasm] + ATP [cytosol] + H2O [cytosol] → ADP [cytosol] + L-alanyl-L-leucine [cytosol] + H+ [cytosol] + phosphate [cytosol] | several | - | - | -
ALATHRtex: L-alanyl-L-threonine diffusion extracellular to periplasm | L-alanyl-L-threonine [extracellular space] ⇌ L-alanyl-L-threonine [periplasm] | several | - | - | -
ALATHRabcpp: L-alanyl-L-threonine transport via ABC system, periplasmatic | L-alanyl-L-threonine [periplasm] + ATP [cytosol] + H2O [cytosol] → ADP [cytosol] + L-alanyl-L-threonine [cytosol] + H+ [cytosol] + phosphate [cytosol] | several | - | - | -
ALA_Dtex: D-alanine diffusion extracellular to periplasm | D-alanine [extracellular space] ⇌ D-alanine [periplasm] | several | - | - | -
DALAt2rpp: D-Alanine Transport via Proton Symport, periplasmatic | D-alanine [periplasm] + H+ [periplasm] ⇌ D-alanine [cytosol] + H+ [cytosol] | several | - | - | -
ALA_Ltex: L-alanine diffusion extracellular to periplasm | L-alanine [extracellular space] ⇌ L-alanine [periplasm] | several | - | - | -
ALAPAT4tepp: Transport of Alanine via Pat4, periplasmatic | L-alanine [periplasm] ⇌ L-alanine [cytosol] | several | - | - | -
ALAt2pp: L-alanine transport in via proton symport, periplasmatic | L-alanine [periplasm] + H+ [periplasm] → L-alanine [cytosol] + H+ [cytosol] | several | - | - | -
ALLTNtex: Allantoin diffusion extracellular to periplasm | Allantoin [extracellular space] ⇌ Allantoin [periplasm] | several | - | - | -
ALLTNt2rpp: Allatoin transport in via proton symport, periplasmatic | Allantoin [periplasm] + H+ [periplasm] ⇌ Allantoin [cytosol] + H+ [cytosol] | several | - | - | -
ALPZ_4OH_GLCtex: 4-Hydroxyalprazolam Glucuronide diffusion extracellular to periplasm | 4-Hydroxyalprazolam Glucuronide [extracellular space] ⇌ 4-Hydroxyalprazolam Glucuronide [periplasm] | several | - | - | -
ALPZ_4OH_GLCt2pp: Glucuronate transport in via proton symport 4-Hydroxyalprazolam Glucuronide, periplasmatic | 4-Hydroxyalprazolam Glucuronide [periplasm] + H+ [periplasm] → 4-Hydroxyalprazolam Glucuronide [cytosol] + H+ [cytosol] | several | - | - | -
ALPZ_4OHtepp: beta-glucuronidase reaction product export 4-Hydroxyalprazolam, periplasmatic | 4-Hydroxyalprazolam [cytosol] → 4-Hydroxyalprazolam [periplasm] | several | - | - | -
ALPZ_4OHtex: 4-Hydroxyalprazolam diffusion extracellular to periplasm | 4-Hydroxyalprazolam [extracellular space] ⇌ 4-Hydroxyalprazolam [periplasm] | several | - | - | -
ALPZ_AOH_GLCtex: Alpha-Hydroxyalprazolam Glucuronide diffusion extracellular to periplasm | Alpha-Hydroxyalprazolam Glucuronide [extracellular space] ⇌ Alpha-Hydroxyalprazolam Glucuronide [periplasm] | several | - | - | -
ALPZ_AOH_GLCt2pp: Glucuronate transport in via proton symport Alpha-Hydroxyalprazolam Glucuronide, periplasmatic | Alpha-Hydroxyalprazolam Glucuronide [periplasm] + H+ [periplasm] → Alpha-Hydroxyalprazolam Glucuronide [cytosol] + H+ [cytosol] | several | - | - | -
ALPZ_AOHtepp: beta-glucuronidase reaction product export Alpha-Hydroxyalprazolam, periplasmatic | Alpha-Hydroxyalprazolam [cytosol] → Alpha-Hydroxyalprazolam [periplasm] | several | - | - | -
ALPZ_AOHtex: Alpha-Hydroxyalprazolam diffusion extracellular to periplasm | Alpha-Hydroxyalprazolam [extracellular space] ⇌ Alpha-Hydroxyalprazolam [periplasm] | several | - | - | -
AM14_GLCtex: Desmethylalfentanil Glucuronide (AM14 Glucuronide) diffusion extracellular to periplasm | Desmethylalfentanil Glucuronide (AM14 Glucuronide) [extracellular space] ⇌ Desmethylalfentanil Glucuronide (AM14 Glucuronide) [periplasm] | several | - | - | -
AM14_GLCt2pp: Glucuronate transport in via proton symport Desmethylalfentanil Glucuronide (AM14 Glucuronide), periplasmatic | Desmethylalfentanil Glucuronide (AM14 Glucuronide) [periplasm] + H+ [periplasm] → Desmethylalfentanil Glucuronide (AM14 Glucuronide) [cytosol] + H+ [cytosol] | several | - | - | -
AM14tepp: beta-glucuronidase reaction product export Desmethylalfentanil (AM14), periplasmatic | Desmethylalfentanil (AM14) [cytosol] → Desmethylalfentanil (AM14) [periplasm] | several | - | - | -
AM14tex: Desmethylalfentanil (AM14) diffusion extracellular to periplasm | Desmethylalfentanil (AM14) [extracellular space] ⇌ Desmethylalfentanil (AM14) [periplasm] | several | - | - | -
AM1CCStepp: beta-glucuronidase reaction product export AM1c (cyclosporine), periplasmatic | AM1c (cyclosporine) [cytosol] → AM1c (cyclosporine) [periplasm] | several | - | - | -
AM1CCStex: AM1c (cyclosporine) diffusion extracellular to periplasm | AM1c (cyclosporine) [extracellular space] ⇌ AM1c (cyclosporine) [periplasm] | several | - | - | -
AM1CGLCtex: AM1c-glucuronide (cyclosporine) diffusion extracellular to periplasm | AM1c-glucuronide (cyclosporine) [extracellular space] ⇌ AM1c-glucuronide (cyclosporine) [periplasm] | several | - | - | -
AM1CGLCt2pp: Glucuronate transport in via proton symport AM1c-glucuronide (cyclosporine), periplasmatic | AM1c-glucuronide (cyclosporine) [periplasm] + H+ [periplasm] → AM1c-glucuronide (cyclosporine) [cytosol] + H+ [cytosol] | several | - | - | -
AM5_GLCtex: N-(4-Hydroxyphenyl)Propanamide Glucuronide (AM5 Glucuronide) diffusion extracellular to periplasm | N-(4-Hydroxyphenyl)Propanamide Glucuronide (AM5 Glucuronide) [extracellular space] ⇌ N-(4-Hydroxyphenyl)Propanamide Glucuronide (AM5 Glucuronide) [periplasm] | several | - | - | -
AM5_GLCt2pp: Glucuronate transport in via proton symport N-(4-Hydroxyphenyl)Propanamide Glucuronide (AM5 Glucuronide), periplasmatic | N-(4-Hydroxyphenyl)Propanamide Glucuronide (AM5 Glucuronide) [periplasm] + H+ [periplasm] → N-(4-Hydroxyphenyl)Propanamide Glucuronide (AM5 Glucuronide) [cytosol] + H+ [cytosol] | several | - | - | -
AM5tepp: beta-glucuronidase reaction product export N-(4-Hydroxyphenyl)Propanamide (AM5), periplasmatic | N-(4-Hydroxyphenyl)Propanamide (AM5) [cytosol] → N-(4-Hydroxyphenyl)Propanamide (AM5) [periplasm] | several | - | - | -
AM5tex: N-(4-Hydroxyphenyl)Propanamide (AM5) diffusion extracellular to periplasm | N-(4-Hydroxyphenyl)Propanamide (AM5) [extracellular space] ⇌ N-(4-Hydroxyphenyl)Propanamide (AM5) [periplasm] | several | - | - | -
AM6_GLCtex: Desmethylnoralfentanil Glucuronide (AM6 Glucuronide) diffusion extracellular to periplasm | Desmethylnoralfentanil Glucuronide (AM6 Glucuronide) [extracellular space] ⇌ Desmethylnoralfentanil Glucuronide (AM6 Glucuronide) [periplasm] | several | - | - | -
AM6_GLCt2pp: Glucuronate transport in via proton symport Desmethylnoralfentanil Glucuronide (AM6 Glucuronide), periplasmatic | Desmethylnoralfentanil Glucuronide (AM6 Glucuronide) [periplasm] + H+ [periplasm] → Desmethylnoralfentanil Glucuronide (AM6 Glucuronide) [cytosol] + H+ [cytosol] | several | - | - | -
AM6tepp: beta-glucuronidase reaction product export Desmethylnoralfentanil (AM6), periplasmatic | Desmethylnoralfentanil (AM6) [cytosol] → Desmethylnoralfentanil (AM6) [periplasm] | several | - | - | -
AM6tex: Desmethylnoralfentanil (AM6) diffusion extracellular to periplasm | Desmethylnoralfentanil (AM6) [extracellular space] ⇌ Desmethylnoralfentanil (AM6) [periplasm] | several | - | - | -
AMIO_C_GLCtex: Carboxylamiodarone Glucuronide (M19) diffusion extracellular to periplasm | Carboxylamiodarone Glucuronide (M19) [extracellular space] ⇌ Carboxylamiodarone Glucuronide (M19) [periplasm] | several | - | - | -
AMIO_C_GLCt2pp: Glucuronate transport in via proton symport Carboxylamiodarone Glucuronide (M19), periplasmatic | Carboxylamiodarone Glucuronide (M19) [periplasm] + H+ [periplasm] → Carboxylamiodarone Glucuronide (M19) [cytosol] + H+ [cytosol] | several | - | - | -
AMIO_Ctepp: beta-glucuronidase reaction product export Carboxylamiodarone (M12), periplasmatic | Carboxylamiodarone (M12) [cytosol] → Carboxylamiodarone (M12) [periplasm] | several | - | - | -
AMIO_Ctex: Carboxylamiodarone (M12) diffusion extracellular to periplasm | Carboxylamiodarone (M12) [extracellular space] ⇌ Carboxylamiodarone (M12) [periplasm] | several | - | - | -
AMIO_GLCtex: Amiodarone Glucuronide (M16) diffusion extracellular to periplasm | Amiodarone Glucuronide (M16) [extracellular space] ⇌ Amiodarone Glucuronide (M16) [periplasm] | several | - | - | -
AMIO_GLCt2pp: Glucuronate transport in via proton symport Amiodarone Glucuronide (M16), periplasmatic | Amiodarone Glucuronide (M16) [periplasm] + H+ [periplasm] → Amiodarone Glucuronide (M16) [cytosol] + H+ [cytosol] | several | - | - | -
AMIOtepp: beta-glucuronidase reaction product export Amiodarone, periplasmatic | Amiodarone [cytosol] → Amiodarone [periplasm] | several | - | - | -
AMIOtex: Amiodarone diffusion extracellular to periplasm | Amiodarone [extracellular space] ⇌ Amiodarone [periplasm] | several | - | - | -
AMNTD_M6_GLCtex: Amantadine M6 Glucuronide diffusion extracellular to periplasm | Amantadine M6 Glucuronide [extracellular space] ⇌ Amantadine M6 Glucuronide [periplasm] | several | - | - | -
AMNTD_M6_GLCt2pp: Glucuronate transport in via proton symport Amantadine M6 Glucuronide, periplasmatic | Amantadine M6 Glucuronide [periplasm] + H+ [periplasm] → Amantadine M6 Glucuronide [cytosol] + H+ [cytosol] | several | - | - | -
AMNTD_M6tepp: beta-glucuronidase reaction product export Oxidation Product Of M3 M6, periplasmatic | Oxidation Product Of M3 M6 [cytosol] → Oxidation Product Of M3 M6 [periplasm] | several | - | - | -
AMNTD_M6tex: Oxidation Product Of M3 M6 diffusion extracellular to periplasm | Oxidation Product Of M3 M6 [extracellular space] ⇌ Oxidation Product Of M3 M6 [periplasm] | several | - | - | -
AMN_B_GLY_GLCtex: 4-Aminobenzoylglycine Glucuronide diffusion extracellular to periplasm | 4-Aminobenzoylglycine Glucuronide [extracellular space] ⇌ 4-Aminobenzoylglycine Glucuronide [periplasm] | several | - | - | -
AMN_B_GLY_GLCt2pp: Glucuronate transport in via proton symport 4-Aminobenzoylglycine Glucuronide, periplasmatic | 4-Aminobenzoylglycine Glucuronide [periplasm] + H+ [periplasm] → 4-Aminobenzoylglycine Glucuronide [cytosol] + H+ [cytosol] | several | - | - | -
AMN_B_GLYtepp: beta-glucuronidase reaction product export 4-Aminobenzoylglycine, periplasmatic | 4-Aminobenzoylglycine [cytosol] → 4-Aminobenzoylglycine [periplasm] | several | - | - | -
AMN_B_GLYtex: 4-Aminobenzoylglycine diffusion extracellular to periplasm | 4-Aminobenzoylglycine [extracellular space] ⇌ 4-Aminobenzoylglycine [periplasm] | several | - | - | -
ANZPtex: 7-Amino Nitrozepam diffusion extracellular to periplasm | 7-Amino Nitrozepam [extracellular space] ⇌ 7-Amino Nitrozepam [periplasm] | several | - | - | -
ARAB_Ltex: L-arabinose diffusion extracellular to periplasm | L-arabinose [extracellular space] ⇌ L-arabinose [periplasm] | several | - | - | -
ARBabcpp: L-arabinose transport via ABC system, periplasmatic | L-arabinose [periplasm] + ATP [cytosol] + H2O [cytosol] → ADP [cytosol] + L-arabinose [cytosol] + H+ [cytosol] + phosphate [cytosol] | several | 3.6.3.17 | - | -
ARBTtex: Arbutin diffusion extracellular to periplasm | Arbutin [extracellular space] ⇌ Arbutin [periplasm] | several | - | - | -
ARBTptspp: arbutin transport via PEP:Pyr PTS, periplasmatic | Arbutin [periplasm] + Phosphoenolpyruvate [cytosol] → Arbutin 6-phosphate [cytosol] + Pyruvate [cytosol] | several | - | - | -
ARG_Ltex: L-arginine diffusion extracellular to periplasm | L-arginine [extracellular space] ⇌ L-arginine [periplasm] | several | - | - | -
r1667pp: Y+Lat2 Utilized Transport, periplasmatic | L-arginine [periplasm] + Ornithine [cytosol] ⇌ L-arginine [cytosol] + Ornithine [periplasm] | several | - | - | -
ORNabcpp: ornithine transport via ABC system, periplasmatic | ATP [cytosol] + H2O [cytosol] + Ornithine [periplasm] → ADP [cytosol] + H+ [cytosol] + Ornithine [cytosol] + phosphate [cytosol] | several | 3.6.3.21 | - | -
PTRCORNt7pp: putrescine/ornithine antiporter, periplasmatic | Ornithine [cytosol] + Putrescine [periplasm] ⇌ Ornithine [periplasm] + Putrescine [cytosol] | several | - | - | -
ORNtex: Ornithine diffusion extracellular to periplasm | Ornithine [extracellular space] ⇌ Ornithine [periplasm] | several | - | - | -
PTRCtex2pp: putrescine excretion (cytosol to extracellular), periplasmatic | Putrescine [cytosol] → Putrescine [periplasm] | several | - | - | -
PTRCabcpp: Putrescine-ABC transport, periplasmatic | ATP [cytosol] + H2O [cytosol] + Putrescine [periplasm] → ADP [cytosol] + H+ [cytosol] + phosphate [cytosol] + Putrescine [cytosol] | several | 3.6.3.31 | - | -
PTRCt2pp: putrescine transport in via proton symport, periplasmatic | H+ [periplasm] + Putrescine [periplasm] → H+ [cytosol] + Putrescine [cytosol] | several | - | - | -
PTRCtex: Putrescine diffusion extracellular to periplasm | Putrescine [extracellular space] ⇌ Putrescine [periplasm] | several | - | - | -
ASN_Ltex: L-asparagine diffusion extracellular to periplasm | L-asparagine [extracellular space] ⇌ L-asparagine [periplasm] | several | - | - | -
ASNt2rpp: L-asparagine reversible transport via proton symport, periplasmatic | L-asparagine [periplasm] + H+ [periplasm] ⇌ L-asparagine [cytosol] + H+ [cytosol] | several | - | - | -
ASO3tex: arsenite diffusion extracellular to periplasm | arsenite [extracellular space] ⇌ arsenite [periplasm] | several | - | - | -
ASO3tpp: arsenite transport via diffusion, periplasmatic | arsenite [periplasm] ⇌ arsenite [cytosol] | several | - | - | -
ASO4tex: arsenate diffusion extracellular to periplasm | arsenate [extracellular space] ⇌ arsenate [periplasm] | several | - | - | -
ASO4tpp: Arsenate transport via permease, periplasmatic | arsenate [periplasm] ⇌ arsenate [cytosol] | several | - | - | -
ASP_Ltex: L-aspartate diffusion extracellular to periplasm | L-aspartate [extracellular space] ⇌ L-aspartate [periplasm] | several | - | - | -
ASPabcpp: L-aspartate transport via ABC system, periplasmatic | L-aspartate [periplasm] + ATP [cytosol] + H2O [cytosol] → ADP [cytosol] + L-aspartate [cytosol] + H+ [cytosol] + phosphate [cytosol] | several | 3.6.3.21 | - | -
ASPt2_2ipp: Aspartate transport via proton symport (2 H) irreversible, periplasmatic | L-aspartate [periplasm] + 2 H+ [periplasm] → L-aspartate [cytosol] + 2 H+ [cytosol] | several | - | - | -
ASPt2_3pp: L-asparate transport via proton symport (3 H), periplasmatic | L-aspartate [periplasm] + 3 H+ [periplasm] → L-aspartate [cytosol] + 3 H+ [cytosol] | several | - | - | -
ATVACIDtepp: beta-glucuronidase reaction product export atorvastatin-acid, periplasmatic | atorvastatin-acid [cytosol] → atorvastatin-acid [periplasm] | several | - | - | -
ATVACIDtex: atorvastatin-acid diffusion extracellular to periplasm | atorvastatin-acid [extracellular space] ⇌ atorvastatin-acid [periplasm] | several | - | - | -
ATVACYLGLUCtex: atorvastatin-acyl-glucuronide / G2 diffusion extracellular to periplasm | atorvastatin-acyl-glucuronide / G2 [extracellular space] ⇌ atorvastatin-acyl-glucuronide / G2 [periplasm] | several | - | - | -
ATVACYLGLUCt2pp: Glucuronate transport in via proton symport atorvastatin-acyl-glucuronide / G2, periplasmatic | atorvastatin-acyl-glucuronide / G2 [periplasm] + H+ [periplasm] → atorvastatin-acyl-glucuronide / G2 [cytosol] + H+ [cytosol] | several | - | - | -
ATVETHGLUCtex: atorvastatin-ether-glucuronide -G1 diffusion extracellular to periplasm | atorvastatin-ether-glucuronide -G1 [extracellular space] ⇌ atorvastatin-ether-glucuronide -G1 [periplasm] | several | - | - | -
ATVETHGLUCt2pp: Glucuronate transport in via proton symport atorvastatin-ether-glucuronide -G1, periplasmatic | atorvastatin-ether-glucuronide -G1 [periplasm] + H+ [periplasm] → atorvastatin-ether-glucuronide -G1 [cytosol] + H+ [cytosol] | several | - | - | -
ATVLACGLUCtex: atorvastatin-lactone-ether-glucuronide / G3 diffusion extracellular to periplasm | atorvastatin-lactone-ether-glucuronide / G3 [extracellular space] ⇌ atorvastatin-lactone-ether-glucuronide / G3 [periplasm] | several | - | - | -
ATVLACGLUCt2pp: Glucuronate transport in via proton symport atorvastatin-lactone-ether-glucuronide / G3, periplasmatic | atorvastatin-lactone-ether-glucuronide / G3 [periplasm] + H+ [periplasm] → atorvastatin-lactone-ether-glucuronide / G3 [cytosol] + H+ [cytosol] | several | - | - | -
ATVLACtepp: beta-glucuronidase reaction product export atorvastatin-lactone, periplasmatic | atorvastatin-lactone [cytosol] → atorvastatin-lactone [periplasm] | several | - | - | -
ATVLACtex: atorvastatin-lactone diffusion extracellular to periplasm | atorvastatin-lactone [extracellular space] ⇌ atorvastatin-lactone [periplasm] | several | - | - | -
BHPM_GLCtex: Bis-(P-Hydroxy-Phenyl)-Pyridyl-2-Methane Glucuronide diffusion extracellular to periplasm | Bis-(P-Hydroxy-Phenyl)-Pyridyl-2-Methane Glucuronide [extracellular space] ⇌ Bis-(P-Hydroxy-Phenyl)-Pyridyl-2-Methane Glucuronide [periplasm] | several | - | - | -
BHPM_GLCt2pp: Glucuronate transport in via proton symport Bis-(P-Hydroxy-Phenyl)-Pyridyl-2-Methane Glucuronide, periplasmatic | Bis-(P-Hydroxy-Phenyl)-Pyridyl-2-Methane Glucuronide [periplasm] + H+ [periplasm] → Bis-(P-Hydroxy-Phenyl)-Pyridyl-2-Methane Glucuronide [cytosol] + H+ [cytosol] | several | - | - | -
BHPMtepp: beta-glucuronidase reaction product export (Bis-(P-Hydroxyphenyl)-Pyridyl-2-Methane, periplasmatic | (Bis-(P-Hydroxyphenyl)-Pyridyl-2-Methane [cytosol] → (Bis-(P-Hydroxyphenyl)-Pyridyl-2-Methane [periplasm] | several | - | - | -
BHPMtex: (Bis-(P-Hydroxyphenyl)-Pyridyl-2-Methane diffusion extracellular to periplasm | (Bis-(P-Hydroxyphenyl)-Pyridyl-2-Methane [extracellular space] ⇌ (Bis-(P-Hydroxyphenyl)-Pyridyl-2-Methane [periplasm] | several | - | - | -
BILR_355tepp: beta-glucuronidase reaction product export BILR 355, periplasmatic | BILR 355 [cytosol] → BILR 355 [periplasm] | several | - | - | -
BILR_355tex: BILR 355 diffusion extracellular to periplasm | BILR 355 [extracellular space] ⇌ BILR 355 [periplasm] | several | - | - | -
BILR_M10tex: BILR M10 diffusion extracellular to periplasm | BILR M10 [extracellular space] ⇌ BILR M10 [periplasm] | several | - | - | -
BILR_M10t2pp: Glucuronate transport in via proton symport BILR M10, periplasmatic | BILR M10 [periplasm] + H+ [periplasm] → BILR M10 [cytosol] + H+ [cytosol] | several | - | - | -
BILR_M12tex: BILR M12 diffusion extracellular to periplasm | BILR M12 [extracellular space] ⇌ BILR M12 [periplasm] | several | - | - | -
BILR_M12t2pp: Glucuronate transport in via proton symport BILR M12, periplasmatic | BILR M12 [periplasm] + H+ [periplasm] → BILR M12 [cytosol] + H+ [cytosol] | several | - | - | -
BILR_M14tepp: beta-glucuronidase reaction product export BILR M14, periplasmatic | BILR M14 [cytosol] → BILR M14 [periplasm] | several | - | - | -
BILR_M14tex: BILR M14 diffusion extracellular to periplasm | BILR M14 [extracellular space] ⇌ BILR M14 [periplasm] | several | - | - | -
BILR_M15tex: BILR M15 diffusion extracellular to periplasm | BILR M15 [extracellular space] ⇌ BILR M15 [periplasm] | several | - | - | -
BILR_M15t2pp: Glucuronate transport in via proton symport BILR M15, periplasmatic | BILR M15 [periplasm] + H+ [periplasm] → BILR M15 [cytosol] + H+ [cytosol] | several | - | - | -
BILR_M16tex: BILR M16 diffusion extracellular to periplasm | BILR M16 [extracellular space] ⇌ BILR M16 [periplasm] | several | - | - | -
BILR_M16t2pp: Glucuronate transport in via proton symport BILR M16, periplasmatic | BILR M16 [periplasm] + H+ [periplasm] → BILR M16 [cytosol] + H+ [cytosol] | several | - | - | -
BILR_M7tepp: beta-glucuronidase reaction product export BILR M7, periplasmatic | BILR M7 [cytosol] → BILR M7 [periplasm] | several | - | - | -
BILR_M7tex: BILR M7 diffusion extracellular to periplasm | BILR M7 [extracellular space] ⇌ BILR M7 [periplasm] | several | - | - | -
BSN_GLCtex: Bosentan Glucuronide diffusion extracellular to periplasm | Bosentan Glucuronide [extracellular space] ⇌ Bosentan Glucuronide [periplasm] | several | - | - | -
BSN_GLCt2pp: Glucuronate transport in via proton symport Bosentan Glucuronide, periplasmatic | Bosentan Glucuronide [periplasm] + H+ [periplasm] → Bosentan Glucuronide [cytosol] + H+ [cytosol] | several | - | - | -
BSNtepp: beta-glucuronidase reaction product export Bosentan, periplasmatic | Bosentan [cytosol] → Bosentan [periplasm] | several | - | - | -
BSNtex: Bosentan diffusion extracellular to periplasm | Bosentan [extracellular space] ⇌ Bosentan [periplasm] | several | - | - | -
BTNtex: Biotin diffusion extracellular to periplasm | Biotin [extracellular space] ⇌ Biotin [periplasm] | several | - | - | -
BTNT5rpp: Biotin uptake via permease (reversible), periplasmatic | Biotin [periplasm] ⇌ Biotin [cytosol] | several | - | - | -
BUTSO3tex: butanesulfonate diffusion extracellular to periplasm | butanesulfonate [extracellular space] ⇌ butanesulfonate [periplasm] | several | - | - | -
BUTSO3abcpp: butanesulfonate transport via ABC system, periplasmatic | ATP [cytosol] + butanesulfonate [periplasm] + H2O [cytosol] → ADP [cytosol] + butanesulfonate [cytosol] + H+ [cytosol] + phosphate [cytosol] | several | - | - | -
BUTtex: butyrate diffusion extracellular to periplasm | Butyrate [extracellular space] ⇌ Butyrate [periplasm] | several | - | - | -
BUTt2rpp: Butyrate Transport via Proton Symport, Reversible, periplasmatic | Butyrate [periplasm] + H+ [periplasm] ⇌ Butyrate [cytosol] + H+ [cytosol] | several | - | - | -
BZAMt2rpp: Benzamide transport via proton symport, periplasm | Benzamide [periplasm] + H+ [periplasm] ⇌ Benzamide [cytosol] + H+ [cytosol] | several | - | - | -
BZ_GLCtex: Benzoic Acid Glucuronide diffusion extracellular to periplasm | Benzoic Acid Glucuronide [extracellular space] ⇌ Benzoic Acid Glucuronide [periplasm] | several | - | - | -
BZ_GLCt2pp: Glucuronate transport in via proton symport Benzoic Acid Glucuronide, periplasmatic | Benzoic Acid Glucuronide [periplasm] + H+ [periplasm] → Benzoic Acid Glucuronide [cytosol] + H+ [cytosol] | several | - | - | -
BZtepp: beta-glucuronidase reaction product export Benzoate, periplasmatic | benzoate [cytosol] → benzoate [periplasm] | several | - | - | -
BZtex: benzoate diffusion extracellular to periplasm | benzoate [extracellular space] ⇌ benzoate [periplasm] | several | - | - | -
C02528tex: chenodeoxycholate diffusion extracellular to periplasm | chenodeoxycholate [extracellular space] ⇌ chenodeoxycholate [periplasm] | several | - | - | -
BIACt2pp: Bile acid transport, chenodeoxycholate, periplasmatic | chenodeoxycholate [periplasm] + H+ [periplasm] ⇌ chenodeoxycholate [cytosol] + H+ [cytosol] | several | - | - | -
CA2tex: calcium(2+) diffusion extracellular to periplasm | calcium(2+) [extracellular space] ⇌ calcium(2+) [periplasm] | several | 3.6.3.8 | - | -
CAt4ipp: Calcium transport via proton antiport, irreversible, periplasmatic | calcium(2+) [periplasm] + H+ [cytosol] → calcium(2+) [cytosol] + H+ [periplasm] | several | - | - | -
CARIBUPGLU_Stex: S-carboxy ibuprofen glucuronide diffusion extracellular to periplasm | S-carboxy ibuprofen glucuronide [extracellular space] ⇌ S-carboxy ibuprofen glucuronide [periplasm] | several | - | - | -
CARIBUPGLU_St2pp: Glucuronate transport in via proton symport (in),S-carboxy ibuprofen glucuronide, periplasmatic | S-carboxy ibuprofen glucuronide [periplasm] + H+ [periplasm] → S-carboxy ibuprofen glucuronide [cytosol] + H+ [cytosol] | several | - | - | -
CARIBUP_Stepp: beta-glucuronidase reaction product export,S-carboxy ibuprofen, periplasmatic | S-carboxy ibuprofen [cytosol] → S-carboxy ibuprofen [periplasm] | several | - | - | -
CARIBUP_Stex: S-carboxy ibuprofen diffusion extracellular to periplasm | S-carboxy ibuprofen [extracellular space] ⇌ S-carboxy ibuprofen [periplasm] | several | - | - | -
CBL1tex: Cob(I)alamin diffusion extracellular to periplasm | Cob(I)alamin [extracellular space] ⇌ Cob(I)alamin [periplasm] | several | - | - | -
CBL1abcpp: Cob(1)alamin transport via ABC system, periplasmatic | ATP [cytosol] + Cob(I)alamin [periplasm] + H2O [cytosol] → ADP [cytosol] + Cob(I)alamin [cytosol] + H+ [cytosol] + phosphate [cytosol] | several | 3.6.3.33 | - | -
CBl1tepp: Cobalamin secretion, periplasmatic | Cob(I)alamin [cytosol] → Cob(I)alamin [periplasm] | several | - | - | -
CBL2tex: Cob(II)alamin diffusion extracellular to periplasm | Cob(II)alamin [extracellular space] ⇌ Cob(II)alamin [periplasm] | several | - | - | -
CBL2abcpp: Cob(II)alamin transport via ABC system, periplasmatic | ATP [cytosol] + Cob(II)alamin [periplasm] + H2O [cytosol] → ADP [cytosol] + Cob(II)alamin [cytosol] + H+ [cytosol] + phosphate [cytosol] | several | - | - | -
CBZ_GLCtex: Carbamazepine Glucuronide diffusion extracellular to periplasm | Carbamazepine Glucuronide [extracellular space] ⇌ Carbamazepine Glucuronide [periplasm] | several | - | - | -
CBZ_GLCt2pp: Glucuronate transport in via proton symport Carbamazepine Glucuronide, periplasmatic | Carbamazepine Glucuronide [periplasm] + H+ [periplasm] → Carbamazepine Glucuronide [cytosol] + H+ [cytosol] | several | - | - | -
CBZtepp: beta-glucuronidase reaction product export Carbamazepine, periplasmatic | Carbamazepine [cytosol] → Carbamazepine [periplasm] | several | - | - | -
CBZtex: Carbamazepine diffusion extracellular to periplasm | Carbamazepine [extracellular space] ⇌ Carbamazepine [periplasm] | several | - | - | -
CD2abc1pp: cadmium transport out via ABC system, periplasmatic | ATP [cytosol] + Cadmium [cytosol] + H2O [cytosol] → ADP [cytosol] + Cadmium [periplasm] + H+ [cytosol] + phosphate [cytosol] | several | - | - | -
CD2tex: Cadmium diffusion extracellular to periplasm | Cadmium [extracellular space] ⇌ Cadmium [periplasm] | several | - | - | -
CD6168_GLCtex: CD6168 Glucuronide diffusion extracellular to periplasm | CD6168 Glucuronide [extracellular space] ⇌ CD6168 Glucuronide [periplasm] | several | - | - | -
CD6168_GLCt2pp: Glucuronate transport in via proton symport CD6168 Glucuronide, periplasmatic | CD6168 Glucuronide [periplasm] + H+ [periplasm] → CD6168 Glucuronide [cytosol] + H+ [cytosol] | several | - | - | -
CD6168tepp: beta-glucuronidase reaction product export CD6168, periplasmatic | CD6168 [cytosol] → CD6168 [periplasm] | several | - | - | -
CD6168tex: CD6168 diffusion extracellular to periplasm | CD6168 [extracellular space] ⇌ CD6168 [periplasm] | several | - | - | -
CGLYtex: L-cysteinylglycine diffusion extracellular to periplasm | L-cysteinylglycine [extracellular space] ⇌ L-cysteinylglycine [periplasm] | several | - | - | -
CGLYabcpp: L-cysteinylglycine transport via ABC system, periplasmatic | ATP [cytosol] + L-cysteinylglycine [periplasm] + H2O [cytosol] → ADP [cytosol] + L-cysteinylglycine [cytosol] + H+ [cytosol] + phosphate [cytosol] | several | - | - | -
CHLPHNCL_GLCtex: Chloramphenicol 3-Glucuronide diffusion extracellular to periplasm | Chloramphenicol 3-Glucuronide [extracellular space] ⇌ Chloramphenicol 3-Glucuronide [periplasm] | several | - | - | -
CHLPHNCL_GLCt2pp: Glucuronate transport in via proton symport Chloramphenicol 3-Glucuronide, periplasmatic | Chloramphenicol 3-Glucuronide [periplasm] + H+ [periplasm] → Chloramphenicol 3-Glucuronide [cytosol] + H+ [cytosol] | several | - | - | -
CHLPHNCLtepp: beta-glucuronidase reaction product export Chloramphenicol, periplasmatic | Chloramphenicol [cytosol] → Chloramphenicol [periplasm] | several | - | - | -
CHLPHNCLtex: Chloramphenicol diffusion extracellular to periplasm | Chloramphenicol [extracellular space] ⇌ Chloramphenicol [periplasm] | several | - | - | -
CHOLATEtex: Cholate diffusion extracellular to periplasm | Cholate [extracellular space] ⇌ Cholate [periplasm] | several | - | - | -
BIACt1pp: Bile acid transport, cholate, periplasmatic | Cholate [periplasm] + H+ [periplasm] ⇌ Cholate [cytosol] + H+ [cytosol] | several | - | - | -
CHOLtex: Choline diffusion extracellular to periplasm | Choline [extracellular space] ⇌ Choline [periplasm] | several | - | - | -
CHLt2rpp: choline transport via proton symport, reversible, periplasmatic | Choline [periplasm] + H+ [periplasm] ⇌ Choline [cytosol] + H+ [cytosol] | several | - | - | -
CITtex: Citrate diffusion extracellular to periplasm | Citrate [extracellular space] ⇌ Citrate [periplasm] | several | - | - | -
CITt7pp: Citrate transport via succinate antiport, periplasmatic | Citrate [periplasm] + Succinate [cytosol] ⇌ Citrate [cytosol] + Succinate [periplasm] | several | - | - | -
SUCCt2_2pp: succinate transport via proton symport (2 H), periplasmatic | 2 H+ [periplasm] + Succinate [periplasm] → 2 H+ [cytosol] + Succinate [cytosol] | several | - | - | -
SUCCtpp: Succinate transport via diffusion, periplasmatic | Succinate [cytosol] ⇌ Succinate [periplasm] | several | - | - | -
SUCCt2_3pp: Succintate transport via proton symport (3 H), periplasmatic | 3 H+ [periplasm] + Succinate [periplasm] → 3 H+ [cytosol] + Succinate [cytosol] | several | - | - | -
SUCCtex: Succinate diffusion extracellular to periplasm | Succinate [extracellular space] ⇌ Succinate [periplasm] | several | - | - | -
FEDCabcpp: iron (III) dicitrate transport via ABC system, periplasmatic | ATP [cytosol] + 2 Citrate [periplasm] + Fe3+ [periplasm] + H2O [cytosol] → ADP [cytosol] + 2 Citrate [cytosol] + Fe3+ [cytosol] + H+ [cytosol] + phosphate [cytosol] | several | - | - | -
CLCXB_C_GLCtex: Carboxycelecoxib Glucuronide diffusion extracellular to periplasm | Carboxycelecoxib Glucuronide [extracellular space] ⇌ Carboxycelecoxib Glucuronide [periplasm] | several | - | - | -
CLCXB_C_GLCt2pp: Glucuronate transport in via proton symport Carboxycelecoxib Glucuronide, periplasmatic | Carboxycelecoxib Glucuronide [periplasm] + H+ [periplasm] → Carboxycelecoxib Glucuronide [cytosol] + H+ [cytosol] | several | - | - | -
CLCXB_Ctepp: beta-glucuronidase reaction product export Carboxycelecoxib, periplasmatic | Carboxycelecoxib [cytosol] → Carboxycelecoxib [periplasm] | several | - | - | -
CLCXB_Ctex: Carboxycelecoxib diffusion extracellular to periplasm | Carboxycelecoxib [extracellular space] ⇌ Carboxycelecoxib [periplasm] | several | - | - | -
CLCXB_GLCtex: Celecoxib Glucuronide diffusion extracellular to periplasm | Celecoxib Glucuronide [extracellular space] ⇌ Celecoxib Glucuronide [periplasm] | several | - | - | -
CLCXB_GLCt2pp: Glucuronate transport in via proton symport Celecoxib Glucuronide, periplasmatic | Celecoxib Glucuronide [periplasm] + H+ [periplasm] → Celecoxib Glucuronide [cytosol] + H+ [cytosol] | several | - | - | -
CLCXBtepp: beta-glucuronidase reaction product export Celecoxib, periplasmatic | Celecoxib [cytosol] → Celecoxib [periplasm] | several | - | - | -
CLCXBtex: Celecoxib diffusion extracellular to periplasm | Celecoxib [extracellular space] ⇌ Celecoxib [periplasm] | several | - | - | -
CLOBI_Ctepp: beta-glucuronidase reaction product export Clopidogrel Carboxylic Acid, periplasmatic | Clopidogrel Carboxylic Acid [cytosol] → Clopidogrel Carboxylic Acid [periplasm] | several | - | - | -
CLOBI_Ctex: Clopidogrel Carboxylic Acid diffusion extracellular to periplasm | Clopidogrel Carboxylic Acid [extracellular space] ⇌ Clopidogrel Carboxylic Acid [periplasm] | several | - | - | -
CLOBI_GLCtex: Clopidogrel Acyl-Beta-D-Glucuronide diffusion extracellular to periplasm | Clopidogrel Acyl-Beta-D-Glucuronide [extracellular space] ⇌ Clopidogrel Acyl-Beta-D-Glucuronide [periplasm] | several | - | - | -
CLOBI_GLCt2pp: Glucuronate transport in via proton symport Clopidogrel Acyl-Beta-D-Glucuronide, periplasmatic | Clopidogrel Acyl-Beta-D-Glucuronide [periplasm] + H+ [periplasm] → Clopidogrel Acyl-Beta-D-Glucuronide [cytosol] + H+ [cytosol] | several | - | - | -
CLtex: Chloride diffusion extracellular to periplasm | Chloride [extracellular space] ⇌ Chloride [periplasm] | several | - | - | -
r2137pp: Major Facilitator(MFS) TCDB:2.A.1.14.6, periplasmatic | Chloride [periplasm] ⇌ Chloride [cytosol] | several | - | - | -
CO2tex: carbon dioxide diffusion extracellular to periplasm | CO2 [extracellular space] ⇌ CO2 [periplasm] | several | - | - | -
CO2tpp: CO2 Transporter via Diffusion, periplasmatic | CO2 [periplasm] ⇌ CO2 [cytosol] | several | - | - | -
COBALT2tex: Co2+ diffusion extracellular to periplasm | Co2+ [extracellular space] ⇌ Co2+ [periplasm] | several | - | - | -
COBALTt5pp: cobalt transport in/out via permease (no H+), periplasmatic | Co2+ [cytosol] ⇌ Co2+ [periplasm] | several | - | - | -
CRNtex: L-Carnitine diffusion extracellular to periplasm | L-Carnitine [extracellular space] ⇌ L-Carnitine [periplasm] | several | - | - | -
CRNt7pp: Carnitine/butyrobetaine antiporter, periplasmatic | L-Carnitine [periplasm] + gamma-butyrobetaine [cytosol] ⇌ L-Carnitine [cytosol] + gamma-butyrobetaine [periplasm] | several | - | - | -
GBBTNtex: gamma-butyrobetaine diffusion extracellular to periplasm | gamma-butyrobetaine [extracellular space] ⇌ gamma-butyrobetaine [periplasm] | several | - | - | -
CRVSM1tepp: beta-glucuronidase reaction product export cerivastatin-M1, periplasmatic | cerivastatin-M1 [cytosol] → cerivastatin-M1 [periplasm] | several | - | - | -
CRVSM1tex: cerivastatin-M1 diffusion extracellular to periplasm | cerivastatin-M1 [extracellular space] ⇌ cerivastatin-M1 [periplasm] | several | - | - | -